Calvin-Benson-Bassham cycle in an organism or community that the file does not name
Subsystem of ec042 (PaulineGHG/aucomana), a genome-scale metabolic model of an organism or community that the file does not name. It holds 11 reactions and 18 genes.

1. fructose-bisphosphate aldolase class 1
   β-D-fructose 1,6-bisphosphate <-> glycerone phosphate + D-glyceraldehyde 3-phosphate  (cytosol)
   Genes: (EC042_2328) or (EC042_2329) or (EC042_3134) or (EC042_1939)

2. fructose-bisphosphate aldolase class 1
   D-sedoheptulose 1,7-bisphosphate <-> glycerone phosphate + D-erythrose 4-phosphate  (cytosol)
   Genes: (EC042_2329) or (EC042_3134) or (EC042_2328)

3. triosephosphate isomerase
   D-glyceraldehyde 3-phosphate <-> glycerone phosphate  (cytosol)
   Genes: EC042_4293

4. transketolase 2
   D-erythrose 4-phosphate + D-xylulose 5-phosphate <-> β-D-fructofuranose 6-phosphate + D-glyceraldehyde 3-phosphate  (cytosol)
   Genes: (EC042_2664) or (EC042_3144)

5. transketolase 2
   D-sedoheptulose 7-phosphate + D-glyceraldehyde 3-phosphate <-> D-ribose 5-phosphate + D-xylulose 5-phosphate  (cytosol)
   Genes: (EC042_3144) or (EC042_2664)

6. ribose 5-phosphate isomerase A
   D-ribose 5-phosphate <-> D-ribulose 5-phosphate  (cytosol)
   Genes: (EC042_4457) or (EC042_3124)

7. probable phosphoribulokinase
   D-ribulose 5-phosphate + ATP <-> H+ + D-ribulose-1,5-bisphosphate + ADP  (cytosol)
   Genes: EC042_3617

8. ribulose-phosphate 3-epimerase
   D-ribulose 5-phosphate <-> D-xylulose 5-phosphate  (cytosol)
   Genes: EC042_3647

9. fructose-1,6-bisphosphatase class II
   β-D-fructose 1,6-bisphosphate + H2O -> phosphate + β-D-fructofuranose 6-phosphate  (cytosol)
   Genes: (EC042_4710) or (EC042_4299) or (EC042_3139) or (EC042_0785)

10. phosphoglycerate kinase
   3-phospho-D-glycerate + ATP <-> ADP + 3-phospho-D-glyceroyl phosphate  (cytosol)
   Genes: EC042_3135

11. glyceraldehyde 3-phosphate dehydrogenase A
   3-phospho-D-glyceroyl phosphate + NADPH + H+ -> NADP+ + D-glyceraldehyde 3-phosphate + phosphate  (cytosol)
   Genes: (EC042_1945) or (EC042_1547)

Genes: EC042_1945, EC042_1547, EC042_3144, EC042_2664, EC042_2328, EC042_2329, EC042_3134, EC042_1939, EC042_4710, EC042_4299, EC042_3139, EC042_0785, EC042_3135, EC042_3617, EC042_4457, EC042_3124, EC042_3647, EC042_4293